Cardiolipin Biosynthesis CL(18:1(9Z)/22:6(4Z,7Z,10Z,13Z,16Z,19Z)/16:1(9Z)/22:5(7Z,10Z,13Z,16Z,19Z)) (SMP0216278)

Organism: Homo sapiens
Category: Metabolite Pathway / Metabolic

Description:
Cardiolipin (CL) is an important component of the inner mitochondrial membrane where it constitutes about 20% of the total lipid composition. It is essential for the optimal function of numerous enzymes that are involved in mitochondrial energy metabolism (Wikipedia). Cardiolipin biosynthesis occurs mainly in the mitochondria, but there also exists an alternative synthesis route for CDP-diacylglycerol that takes place in the endoplasmic reticulum. This second route may supplement this pathway. All membrane-localized enzymes are coloured dark green in the image. First, dihydroxyacetone phosphate (or glycerone phosphate) from glycolysis is used by the cytosolic enzyme glycerol-3-phosphate dehydrogenase [NAD(+)] to synthesize sn-glycerol 3-phosphate. Second, the mitochondrial outer membrane enzyme glycerol-3-phosphate acyltransferase esterifies an acyl-group to the sn-1 position of sn-glycerol 3-phosphate to form 1-acyl-sn-glycerol 3-phosphate (lysophosphatidic acid or LPA). Third, the enzyme 1-acyl-sn-glycerol-3-phosphate acyltransferase converts LPA into phosphatidic acid (PA or 1,2-diacyl-sn-glycerol 3-phosphate) by esterifying an acyl-group to the sn-2 position of the glycerol backbone. PA is then transferred to the inner mitochondrial membrane to continue cardiolipin synthesis. Fourth, magnesium-dependent phosphatidate cytidylyltransferase catalyzes the conversion of PA into CDP-diacylglycerol. Fifth, CDP-diacylglycerol--glycerol-3-phosphate 3-phosphatidyltransferase synthesizes phosphatidylglycerophosphate (PGP). Sixth, phosphatidylglycerophosphatase and protein-tyrosine phosphatase dephosphorylates PGP to form phosphatidylglycerol (PG). Last, cardiolipin synthase catalyzes the synthesis of cardiolipin by transferring a phosphatidyl group from a second CDP-diacylglycerol to PG. It requires a divalent metal cation cofactor.

Proteins:
Glycerol-3-phosphate dehydrogenase [NAD(+)], cytoplasmic (GPD1, P21695); 1-Acyl-sn-glycerol-3-phosphate acyltransferase epsilon (AGPAT5, Q9NUQ2); Phosphatidate cytidylyltransferase 2 (CDS2, O95674); CDP-diacylglycerol--glycerol-3-phosphate 3-phosphatidyltransferase, mitochondrial (PGS1, Q32NB8); Phosphatidylglycerophosphatase and protein-tyrosine phosphatase 1 (PTPMT1, Q8WUK0); Cardiolipin synthase (CRLS1, Q9UJA2); Glycerol-3-phosphate acyltransferase

Genes in the diagram:
GPAM

Metabolites:
CDP-DG(16:1(9Z)/22:5(7Z,10Z,13Z,16Z,19Z)); CDP-DG(18:1(9Z)/22:6(4Z,7Z,10Z,13Z,16Z,19Z)); Coenzyme A; Cytidine monophosphate; Cytidine triphosphate; Dihydroxyacetone phosphate; Docosahexaenoyl-CoA; Glycerol 3-phosphate; Hydrogen Ion; LysoPA(18:1(9Z)/0:0); NAD; NADH; Oleoyl-CoA; PA(18:1(9Z)/22:6(4Z,7Z,10Z,13Z,16Z,19Z)); PG(16:0/16:0); PGP(18:1(9Z)/22:6(4Z,7Z,10Z,13Z,16Z,19Z)); Phosphate; Pyrophosphate; Water

Reactions among these elements:
1. Dihydroxyacetone phosphate + NADH => Glycerol 3-phosphate + NAD; catalysed by Glycerol-3-phosphate dehydrogenase [NAD(+)], cytoplasmic (GPD1)
2. Oleoyl-CoA + Glycerol 3-phosphate => Coenzyme A + LysoPA(18:1(9Z)/0:0); catalysed by Glycerol-3-phosphate acyltransferase (GPAM), glycerol-3-phosphate acyltransferase
3. LysoPA(18:1(9Z)/0:0) + Docosahexaenoyl-CoA => PA(18:1(9Z)/22:6(4Z,7Z,10Z,13Z,16Z,19Z)) + Coenzyme A; catalysed by 1-Acyl-sn-glycerol-3-phosphate acyltransferase epsilon (AGPAT5)
4. Cytidine triphosphate + PA(18:1(9Z)/22:6(4Z,7Z,10Z,13Z,16Z,19Z)) => Pyrophosphate + CDP-DG(18:1(9Z)/22:6(4Z,7Z,10Z,13Z,16Z,19Z)); catalysed by Phosphatidate cytidylyltransferase 2 (CDS2)
5. CDP-DG(18:1(9Z)/22:6(4Z,7Z,10Z,13Z,16Z,19Z)) + Glycerol 3-phosphate => PGP(18:1(9Z)/22:6(4Z,7Z,10Z,13Z,16Z,19Z)) + Cytidine monophosphate; catalysed by CDP-diacylglycerol--glycerol-3-phosphate 3-phosphatidyltransferase, mitochondrial (PGS1)

References:
PMID 16678169, PMID 21173190, PMID 22409430, PMID 16460752, PMID 24549054, PMID 7772607, PMID 14702039, PMID 17974005